Terpenoid backbone biosynthesis in Luteipulveratus mongoliensis
Subsystem of KBase model GCF_001190945.1, a genome-scale metabolic model of Luteipulveratus mongoliensis. It holds 12 reactions and 6 genes.
The model file names no subsystems; reactions are grouped by the subsystem or pathway that their identifiers have in BiGG, VMH, KEGG or MetaCyc, so a group may be only a fragment of its pathway.

reaction | equation | compartment | EC | gene rule | PMID
rxn04996_c0: dimethyallyl diphosphate:NADP+ oxidoreductase | NADPH + H+ + 1-Hydroxy-2-methyl-2-butenyl 4-diphosphate → H2O + NADP + DMAPP | cytosol | 1.17.1.2 | VV02_RS20630 | -
rxn01213_c0: Dimethylallyl-diphosphate:isopentenyl-diphosphate | Isopentenyldiphosphate + DMAPP → PPi + H+ + Geranyldiphosphate | cytosol | 2.5.1.1 | VV02_RS16735 | -
rxn01466_c0: Geranyl-diphosphate:isopentenyl-diphosphate geranyltrans-transferase | Isopentenyldiphosphate + Geranyldiphosphate → PPi + H+ + Farnesyldiphosphate | cytosol | 2.5.1.10 | VV02_RS21980 or VV02_RS16735 | -
rxn01486_c0: trans,trans-Farnesyl-diphosphate:isopentenyl-diphosphate farnesyltranstransferase | Isopentenyldiphosphate + Farnesyldiphosphate → PPi + H+ + Geranylgeranyl diphosphate | cytosol | 2.5.1.29 | VV02_RS21980 or VV02_RS16735 | -
rxn09345_c0: Undecaprenyl diphosphate synthase | 8 Isopentenyldiphosphate + Farnesyldiphosphate → 8 PPi + 8 H+ + Bactoprenyl diphosphate | cytosol | 2.5.1.31 | - | -
rxn03958_c0: 1-Deoxy-D-xylulose-5-phosphate isomeroreductase | NADP + 2-C-methyl-D-erythritol4-phosphate ⇌ NADPH + H+ + 1-deoxy-D-xylulose5-phosphate | cytosol | 1.1.1.267 | VV02_RS12075 | -
rxn08352_c0: 1-hydroxy-2-methyl-2-(E)-butenyl 4-diphosphate reductase (dmpp) | NADH + H+ + 1-Hydroxy-2-methyl-2-butenyl 4-diphosphate → H2O + NAD + DMAPP | cytosol | 1.17.1.2 | VV02_RS20630 | -
rxn08756_c0: isopentenyl-diphosphate:NAD+ oxidoreductase | NADH + H+ + 1-Hydroxy-2-methyl-2-butenyl 4-diphosphate → H2O + NAD + Isopentenyldiphosphate | cytosol | 1.17.1.2 | VV02_RS20630 | -
rxn04113_c0: isopentenyl-diphosphate:NAD(P)+ oxidoreductase | NADPH + H+ + 1-Hydroxy-2-methyl-2-butenyl 4-diphosphate → H2O + NADP + Isopentenyldiphosphate | cytosol | 1.17.1.2 | VV02_RS20630 | -
rxn03907_c0: CTP: 2-C-Methyl-D-erythritol 4-phosphate cytidylyltransferase | CTP + 2-C-methyl-D-erythritol4-phosphate → PPi + 4--cytidine5-diphospho-2-C-methyl-D-erythritol | cytosol | 2.7.7.60 | - | -
rxn03908_c0: ATP:4-(Cytidine 5'-diphospho)-2-C-methyl-D-erythritol 2-phosphotransferase | ATP + 4--cytidine5-diphospho-2-C-methyl-D-erythritol ⇌ ADP + H+ + 2-phospho-4--cytidine5-diphospho-2-C-methyl-D-erythritol | cytosol | 2.7.1.148 | VV02_RS08590 | -
rxn03910_c0: 2-Phospho-4-(cytidine 5'-diphospho)-2-C-methyl-D-erythritol CMP-lyase (cyclizing) | 2-phospho-4--cytidine5-diphospho-2-C-methyl-D-erythritol ⇌ CMP + 2-C-methyl-D-erythritol2-4-cyclodiphosphate | cytosol | 4.6.1.12 | VV02_RS07260 | -

Genes: VV02_RS20630, VV02_RS21980, VV02_RS16735, VV02_RS12075, VV02_RS07260, VV02_RS08590